Carbon metabolism - Mannheimia haemolytica USDA-ARS-USMARC-183
KEGG pathway mhq01200
Organism: Mannheimia haemolytica USDA-ARS-USMARC-183 (Prokaryotes > Bacteria > other Gammaproteobacteria > Mannheimia)
Genes are placed on KEGG's reference pathway by orthology. The organism may not use every step.
Class: Pathway map

Carbon metabolism is the most basic aspect of life. This map presents an overall view of central carbon metabolism, where the number of carbons is shown for each compound denoted by a circle, excluding a cofactor (CoA, CoM, THF, or THMPT) that is replaced by an asterisk. The map contains carbon utilization pathways of glycolysis (map00010), pentose phosphate pathway (map00030), and citrate cycle (map00020), and six known carbon fixation pathways (map00710 and map00720) as well as some pathways of methane metabolism (map00680). The six carbon fixation pathways are: (1) reductive pentose phosphate cycle (Calvin cycle) in plants and cyanobacteria that perform oxygenic photosynthesis, (2) reductive citrate cycle in photosynthetic green sulfur bacteria and some chemolithoautotrophs, (3) 3-hydroxypropionate bi-cycle in photosynthetic green nonsulfur bacteria, two variants of 4-hydroxybutyrate pathways in Crenarchaeota called (4) hydroxypropionate-hydroxybutyrate cycle and (5) dicarboxylate-hydroxybutyrate cycle, and (6) reductive acetyl-CoA pathway in methanogenic bacteria.

[Pentose phosphate pathway (Pentose phosphate cycle) (module M00004, complete in this genome)]
1) beta-D-Glucose 6-phosphate => D-Glucono-1,5-lactone 6-phosphate. beta-D-Glucose 6-phosphate + NADP+ <=> D-Glucono-1,5-lactone 6-phosphate + NADPH + H+ (R02736, EC 1.1.1.363, 1.1.1.49). Catalysed by glucose-6-phosphate 1-dehydrogenase: D650_4760. Alternatively: beta-D-Glucose 6-phosphate + NAD+ <=> D-Glucono-1,5-lactone 6-phosphate + NADH + H+ (R10907, EC 1.1.1.363). Catalysed by glucose-6-phosphate 1-dehydrogenase: D650_4760.
2) D-Glucono-1,5-lactone 6-phosphate => 6-Phospho-D-gluconate. D-Glucono-1,5-lactone 6-phosphate + H2O <=> 6-Phospho-D-gluconate (R02035, EC 3.1.1.31). Catalysed by 6-phosphogluconolactonase: pgl (D650_4770).
3) 6-Phospho-D-gluconate => D-Ribulose 5-phosphate. 6-Phospho-D-gluconate + NADP+ <=> D-Ribulose 5-phosphate + CO2 + NADPH + H+ (R01528, EC 1.1.1.44). Catalysed by 6-phosphogluconate dehydrogenase: D650_4800. Alternatively: 6-Phospho-D-gluconate + NAD+ <=> D-Ribulose 5-phosphate + CO2 + NADH + H+ (R10221, EC 1.1.1.343). Catalysed by 6-phosphogluconate dehydrogenase: D650_4800.
4) D-Ribulose 5-phosphate <=> D-Xylulose 5-phosphate (R01529, EC 5.1.3.1). Catalysed by ribulose-phosphate 3-epimerase: D650_3980.
5) From the product of step 3: D-Ribulose 5-phosphate <=> D-Ribose 5-phosphate. D-Ribose 5-phosphate <=> D-Ribulose 5-phosphate (R01056, EC 5.3.1.6). Catalysed by ribose 5-phosphate isomerase A: D650_23620.
6) D-Ribose 5-phosphate + D-Xylulose 5-phosphate <=> Sedoheptulose 7-phosphate + D-Glyceraldehyde 3-phosphate. Sedoheptulose 7-phosphate + D-Glyceraldehyde 3-phosphate <=> D-Ribose 5-phosphate + D-Xylulose 5-phosphate (R01641, EC 2.2.1.1). Catalysed by transketolase: tkt (D650_19590).
7) Sedoheptulose 7-phosphate + D-Glyceraldehyde 3-phosphate <=> D-Erythrose 4-phosphate + D-Fructose 6-phosphate (R08575, EC 2.2.1.2). Catalysed by transaldolase: tal (D650_2840).
8) D-Erythrose 4-phosphate + D-Xylulose 5-phosphate <=> D-Fructose 6-phosphate + D-Glyceraldehyde 3-phosphate. D-Fructose 6-phosphate + D-Glyceraldehyde 3-phosphate <=> D-Erythrose 4-phosphate + D-Xylulose 5-phosphate (R01067, EC 2.2.1.1). Catalysed by transketolase: tkt.
9) D-Fructose 6-phosphate <=> alpha-D-Glucose 6-phosphate. alpha-D-Glucose 6-phosphate <=> D-Fructose 6-phosphate (R13199, EC 5.3.1.9). Catalysed by glucose-6-phosphate isomerase: D650_7850.
10) alpha-D-Glucose 6-phosphate <=> beta-D-Glucose 6-phosphate (R02739, EC 5.3.1.9). Catalysed by glucose-6-phosphate isomerase: D650_7850.

[Citrate cycle (TCA cycle, Krebs cycle) (module M00009, complete in this genome)]
1) Acetyl-CoA + Oxaloacetate <=> Citrate. Citrate + CoA <=> Acetyl-CoA + H2O + Oxaloacetate (R00351, EC 2.3.3.1). Catalysed by citrate synthase: gltA (D650_11410).
2) Citrate => Isocitrate. Citrate <=> cis-Aconitate + H2O (R01325, EC 4.2.1.3). Catalysed by aconitate hydratase 2 / 2-methylisocitrate dehydratase: acnB (D650_11390). Then: Isocitrate <=> cis-Aconitate + H2O (R01900, EC 4.2.1.3). Catalysed by aconitate hydratase 2 / 2-methylisocitrate dehydratase: acnB. Alternatively: Citrate <=> Isocitrate (R01324, EC 4.2.1.3). Catalysed by aconitate hydratase 2 / 2-methylisocitrate dehydratase: acnB.
3) Isocitrate => 2-Oxoglutarate. Isocitrate + NADP+ <=> Oxalosuccinate + NADPH + H+ (R01899, EC 1.1.1.42). Catalysed by isocitrate dehydrogenase: D650_11400. Then: Oxalosuccinate <=> 2-Oxoglutarate + CO2 (R00268, EC 1.1.1.42). Catalysed by isocitrate dehydrogenase: D650_11400. Alternatively: Isocitrate + NADP+ <=> 2-Oxoglutarate + CO2 + NADPH + H+ (R00267, EC 1.1.1.42). Catalysed by isocitrate dehydrogenase: D650_11400.
4) 2-Oxoglutarate + Enzyme N6-(lipoyl)lysine => [Dihydrolipoyllysine-residue succinyltransferase] S-succinyldihydrolipoyllysine. 2-Oxoglutarate + Thiamin diphosphate <=> 3-Carboxy-1-hydroxypropyl-ThPP + CO2 (R00621, EC 1.2.4.2). Catalysed by 2-oxoglutarate dehydrogenase E1 component: sucA (D650_13340). Then: 3-Carboxy-1-hydroxypropyl-ThPP + Enzyme N6-(lipoyl)lysine <=> [Dihydrolipoyllysine-residue succinyltransferase] S-succinyldihydrolipoyllysine + Thiamin diphosphate (R03316, EC 1.2.4.2). Catalysed by 2-oxoglutarate dehydrogenase E1 component: sucA. Alternatively: 2-Oxoglutarate + Enzyme N6-(lipoyl)lysine <=> [Dihydrolipoyllysine-residue succinyltransferase] S-succinyldihydrolipoyllysine + CO2 (R01700, EC 1.2.4.2). Catalysed by 2-oxoglutarate dehydrogenase E1 component: sucA.
5) [Dihydrolipoyllysine-residue succinyltransferase] S-succinyldihydrolipoyllysine => Succinyl-CoA + Enzyme N6-(dihydrolipoyl)lysine. Succinyl-CoA + Enzyme N6-(dihydrolipoyl)lysine <=> CoA + [Dihydrolipoyllysine-residue succinyltransferase] S-succinyldihydrolipoyllysine (R02570, EC 2.3.1.61). Catalysed by 2-oxoglutarate dehydrogenase E2 component (dihydrolipoamide succinyltransferase): D650_13350.
6) Enzyme N6-(dihydrolipoyl)lysine => Enzyme N6-(lipoyl)lysine. Enzyme N6-(dihydrolipoyl)lysine + NAD+ <=> Enzyme N6-(lipoyl)lysine + NADH + H+ (R07618, EC 1.8.1.4). Catalysed by dihydrolipoyl dehydrogenase: lpdA (D650_15980).
7) Succinyl-CoA <=> Succinate. ATP + Succinate + CoA <=> ADP + Orthophosphate + Succinyl-CoA (R00405, EC 6.2.1.5). Catalysed by succinyl-CoA synthetase alpha subunit: D650_13380; succinyl-CoA synthetase beta subunit: D650_13370.
8) Succinate <=> Fumarate. Quinone + Succinate <=> Hydroquinone + Fumarate (R02164, EC 1.3.5.1). Catalysed by succinate dehydrogenase flavoprotein subunit: D650_1470; succinate dehydrogenase iron-sulfur subunit: D650_1480; succinate dehydrogenase subunit C: D650_1490; succinate dehydrogenase subunit D: D650_1500.
9) Fumarate <=> (S)-Malate. (S)-Malate <=> Fumarate + H2O (R01082, EC 4.2.1.2). Catalysed by fumarate hydratase, class II: fumC (D650_1560).
10) (S)-Malate <=> Oxaloacetate. (S)-Malate + NAD+ <=> Oxaloacetate + NADH + H+ (R00342, EC 1.1.1.37). Catalysed by malate dehydrogenase: D650_5980.

[Glycolysis, core module involving three-carbon compounds (module M00002, complete in this genome)]
1) Glycerone phosphate <=> D-Glyceraldehyde 3-phosphate. D-Glyceraldehyde 3-phosphate <=> Glycerone phosphate (R01015, EC 5.3.1.1). Catalysed by triosephosphate isomerase (TIM): D650_4080.
2) D-Glyceraldehyde 3-phosphate <=> 3-Phospho-D-glyceroyl phosphate. D-Glyceraldehyde 3-phosphate + Orthophosphate + NAD+ <=> 3-Phospho-D-glyceroyl phosphate + NADH + H+ (R01061, EC 1.2.1.12). Catalysed by glyceraldehyde 3-phosphate dehydrogenase (phosphorylating): gap (D650_13130).
3) 3-Phospho-D-glyceroyl phosphate <=> 3-Phospho-D-glycerate. ATP + 3-Phospho-D-glycerate <=> ADP + 3-Phospho-D-glyceroyl phosphate (R01512, EC 2.7.2.3). Catalysed by phosphoglycerate kinase: pgk (D650_7610).
4) 3-Phospho-D-glycerate <=> 2-Phospho-D-glycerate. 2-Phospho-D-glycerate <=> 3-Phospho-D-glycerate (R01518, EC 5.4.2.11). Catalysed by 2,3-bisphosphoglycerate-dependent phosphoglycerate mutase: D650_14040.
5) 2-Phospho-D-glycerate <=> Phosphoenolpyruvate. 2-Phospho-D-glycerate <=> Phosphoenolpyruvate + H2O (R00658, EC 4.2.1.11). Catalysed by enolase 1/2/3: eno (D650_20250).
6) Phosphoenolpyruvate => Pyruvate. ATP + Pyruvate <=> ADP + Phosphoenolpyruvate (R00200, EC 2.7.1.40). Catalysed by pyruvate kinase: pyk (D650_7250).

[Serine biosynthesis, glycerate-3P => serine (module M00020, complete in this genome)]
1) 3-Phospho-D-glycerate => 3-Phosphonooxypyruvate. 3-Phospho-D-glycerate + NAD+ <=> 3-Phosphonooxypyruvate + NADH + H+ (R01513, EC 1.1.1.95). Catalysed by D-3-phosphoglycerate dehydrogenase / 2-oxoglutarate reductase: D650_23610.
2) 3-Phosphonooxypyruvate => O-Phospho-L-serine. O-Phospho-L-serine + 2-Oxoglutarate <=> 3-Phosphonooxypyruvate + L-Glutamate (R04173, EC 2.6.1.52). Catalysed by phosphoserine aminotransferase: D650_15840.
3) O-Phospho-L-serine => L-Serine. O-Phospho-L-serine + H2O <=> L-Serine + Orthophosphate (R00582, EC 3.1.3.3). Catalysed by phosphoserine phosphatase: serB (D650_5950).

[Cysteine biosynthesis, serine => cysteine (module M00021, complete in this genome)]
1) L-Serine => O-Acetyl-L-serine. L-Serine + Acetyl-CoA <=> O-Acetyl-L-serine + CoA (R00586, EC 2.3.1.30). Catalysed by serine O-acetyltransferase: D650_4350.
2) O-Acetyl-L-serine + Hydrogen sulfide => L-Cysteine. O-Acetyl-L-serine + Hydrogen sulfide <=> L-Cysteine + Acetate (R00897, EC 2.5.1.47). Catalysed by cysteine synthase: cysK (D650_8360).

[Phosphate acetyltransferase-acetate kinase pathway, acetyl-CoA => acetate (module M00579, complete in this genome)]
1) Acetyl-CoA <=> Acetyl phosphate. Acetyl-CoA + Orthophosphate <=> CoA + Acetyl phosphate (R00230, EC 2.3.1.8). Catalysed by phosphate acetyltransferase: D650_11150.
2) Acetyl phosphate <=> Acetate. ATP + Acetate <=> ADP + Acetyl phosphate (R00315, EC 2.7.2.1). Catalysed by acetate kinase: D650_11160.

[Reductive pentose phosphate cycle (Calvin cycle) (module M00165, partly present)]
1) CO2 + D-Ribulose 1,5-bisphosphate => 3-Phospho-D-glycerate. Reaction R00024. No gene is listed for this step.
2) 3-Phospho-D-glycerate <=> 3-Phospho-D-glyceroyl phosphate. Reaction R01512 (pgk), as in step 3 of module M00002.
3) 3-Phospho-D-glyceroyl phosphate <=> D-Glyceraldehyde 3-phosphate. Reaction R01061 (gap), as in step 2 of module M00002.
4) D-Glyceraldehyde 3-phosphate <=> Glycerone phosphate. Reaction R01015 (D650_4080), as in step 1 of module M00002.
5) D-Glyceraldehyde 3-phosphate + Glycerone phosphate <=> D-Fructose 1,6-bisphosphate. D-Fructose 1,6-bisphosphate <=> Glycerone phosphate + D-Glyceraldehyde 3-phosphate (R01068, EC 4.1.2.13). Catalysed by fructose-bisphosphate aldolase, class II: D650_7620.
6) D-Fructose 1,6-bisphosphate => D-Fructose 6-phosphate. D-Fructose 1,6-bisphosphate + H2O <=> D-Fructose 6-phosphate + Orthophosphate (R00762, EC 3.1.3.11). Catalysed by fructose-1,6-bisphosphatase I: D650_24110.
7) D-Fructose 6-phosphate + D-Glyceraldehyde 3-phosphate <=> D-Erythrose 4-phosphate + D-Xylulose 5-phosphate. Reaction R01067 (tkt), as in step 8 of module M00004.
8) D-Erythrose 4-phosphate + Glycerone phosphate => Sedoheptulose 1,7-bisphosphate. Sedoheptulose 1,7-bisphosphate <=> Glycerone phosphate + D-Erythrose 4-phosphate (R01829, EC 4.1.2.13). Catalysed by fructose-bisphosphate aldolase, class II: D650_7620.
9) From the product of step 7: D-Erythrose 4-phosphate + D-Fructose 6-phosphate <=> Sedoheptulose 7-phosphate + D-Glyceraldehyde 3-phosphate. Reaction R08575 (tal), as in step 7 of module M00004.
10) From the product of step 8: Sedoheptulose 1,7-bisphosphate => Sedoheptulose 7-phosphate. Reaction R01845. No gene is listed for this step.
11) Sedoheptulose 7-phosphate + D-Glyceraldehyde 3-phosphate <=> D-Ribose 5-phosphate + D-Xylulose 5-phosphate. Reaction R01641 (tkt), as in step 6 of module M00004.
12) D-Ribose 5-phosphate <=> D-Ribulose 5-phosphate. Reaction R01056 (D650_23620), as in step 5 of module M00004.
13) From the product of step 11: D-Xylulose 5-phosphate <=> D-Ribulose 5-phosphate. Reaction R01529 (D650_3980), as in step 4 of module M00004.
14) D-Ribulose 5-phosphate => D-Ribulose 1,5-bisphosphate. Reaction R01523. No gene is listed for this step.

[Formaldehyde assimilation, serine pathway (module M00346, partly present)]
1) Glycine => L-Serine. 5,10-Methylenetetrahydrofolate + Glycine + H2O <=> Tetrahydrofolate + L-Serine (R00945, EC 2.1.2.1). Catalysed by glycine hydroxymethyltransferase: glyA (D650_6350).
2) L-Serine => Hydroxypyruvate. Reaction R00588. No gene is listed for this step.
3) Hydroxypyruvate => D-Glycerate. D-Glycerate + NAD+ <=> Hydroxypyruvate + NADH + H+ (R01388, EC 1.1.1.29). Catalysed by glycerate dehydrogenase: D650_6170.
4) D-Glycerate => 2-Phospho-D-glycerate. Reaction R08572. No gene is listed for this step.
5) 2-Phospho-D-glycerate <=> Phosphoenolpyruvate. Reaction R00658 (eno), as in step 5 of module M00002.
6) Phosphoenolpyruvate => Oxaloacetate. Orthophosphate + Oxaloacetate <=> H2O + Phosphoenolpyruvate + CO2 (R00345, EC 4.1.1.31). Catalysed by phosphoenolpyruvate carboxylase: D650_9940.
7) Oxaloacetate <=> (S)-Malate. Reaction R00342 (D650_5980), as in step 10 of module M00009.
8) (S)-Malate => L-Malyl-CoA. Reaction R01256. No gene is listed for this step.
9) L-Malyl-CoA <=> Glyoxylate. Reaction R00473. No gene is listed for this step.
10) Glyoxylate => Glycine. Reaction R00588. No gene is listed for this step.

[Semi-phosphorylative Entner-Doudoroff pathway, gluconate => glycerate-3P (module M00308, partly present)]
1) D-Gluconic acid => 2-Dehydro-3-deoxy-D-gluconate. Reaction R01538. No gene is listed for this step.
2) 2-Dehydro-3-deoxy-D-gluconate => 2-Dehydro-3-deoxy-6-phospho-D-gluconate. ATP + 2-Dehydro-3-deoxy-D-gluconate <=> ADP + 2-Dehydro-3-deoxy-6-phospho-D-gluconate (R01541, EC 2.7.1.45). Catalysed by 2-dehydro-3-deoxygluconokinase: D650_1070.
3) 2-Dehydro-3-deoxy-6-phospho-D-gluconate <=> D-Glyceraldehyde 3-phosphate + Pyruvate (R05605, EC 4.1.2.14). Catalysed by 2-dehydro-3-deoxyphosphogluconate aldolase / (4S)-4-hydroxy-2-oxoglutarate aldolase: D650_1060.
4) D-Glyceraldehyde 3-phosphate <=> 3-Phospho-D-glyceroyl phosphate. Reaction R01061 (gap), as in step 2 of module M00002.
5) 3-Phospho-D-glyceroyl phosphate <=> 3-Phospho-D-glycerate. Reaction R01512 (pgk), as in step 3 of module M00002.

[Further reactions]
Acetyl-CoA => Malonyl-CoA. ATP + Acetyl-CoA + HCO3- <=> ADP + Orthophosphate + Malonyl-CoA (R00742, EC 6.4.1.2). Catalysed by acetyl-CoA carboxylase, biotin carboxylase subunit: accC (D650_25520); acetyl-CoA carboxylase carboxyl transferase subunit alpha: D650_1900; acetyl-CoA carboxylase carboxyl transferase subunit beta: D650_11590; acetyl-CoA carboxylase biotin carboxyl carrier protein: accB (D650_25510).
D-Fructose 6-phosphate => D-Fructose 1,6-bisphosphate. ATP + D-Fructose 6-phosphate <=> ADP + D-Fructose 1,6-bisphosphate (R00756, EC 2.7.1.11). Catalysed by 6-phosphofructokinase 1: pfkA (D650_9210).
Hydrogen peroxide => Oxygen. 2 Hydrogen peroxide <=> Oxygen + 2 H2O (R00009, EC 1.11.1.6). Catalysed by catalase: D650_3380.
Glycine => Ammonia. Glycine + Tetrahydrofolate + NAD+ <=> 5,10-Methylenetetrahydrofolate + Ammonia + CO2 + NADH + H+ (R01221, EC 1.4.1.27). Catalysed by dihydrolipoyl dehydrogenase: lpdA.
10-Formyltetrahydrofolate => 5,10-Methenyltetrahydrofolate. 5,10-Methenyltetrahydrofolate + H2O <=> 10-Formyltetrahydrofolate + H+ (R01655, EC 3.5.4.9). Catalysed by methylenetetrahydrofolate dehydrogenase (NADP+) / methenyltetrahydrofolate cyclohydrolase: D650_9180.
5,10-Methenyltetrahydrofolate => 5,10-Methylenetetrahydrofolate. 5,10-Methylenetetrahydrofolate + NADP+ <=> 5,10-Methenyltetrahydrofolate + NADPH (R01220, EC 1.5.1.5). Catalysed by methylenetetrahydrofolate dehydrogenase (NADP+) / methenyltetrahydrofolate cyclohydrolase: D650_9180.
5,10-Methylenetetrahydrofolate => 5-Methyltetrahydrofolate. 5-Methyltetrahydrofolate + NAD+ <=> 5,10-Methylenetetrahydrofolate + NADH + H+ (R07168, EC 1.5.1.54). Catalysed by methylenetetrahydrofolate reductase (NADH): metF (D650_21430).
3-Oxopropanoate => Acetyl-CoA. 3-Oxopropanoate + CoA + NAD+ <=> Acetyl-CoA + CO2 + NADH + H+ (R00705, EC 1.2.1.18, 1.2.1.27). Catalysed by malonate-semialdehyde dehydrogenase (acetylating) / methylmalonate-semialdehyde dehydrogenase: mmsA (D650_25780).
3-Oxopropanoate => Acetyl-CoA. 3-Oxopropanoate + CoA + NADP+ <=> Acetyl-CoA + CO2 + NADPH + H+ (R00706, EC 1.2.1.18). Catalysed by malonate-semialdehyde dehydrogenase (acetylating) / methylmalonate-semialdehyde dehydrogenase: mmsA.
Oxaloacetate => Phosphoenolpyruvate. ATP + Oxaloacetate <=> ADP + Phosphoenolpyruvate + CO2 (R00341, EC 4.1.1.49). Catalysed by phosphoenolpyruvate carboxykinase (ATP): pckA (D650_17450).
(S)-Malate <=> Pyruvate + CO2. (S)-Malate + NADP+ <=> Pyruvate + CO2 + NADPH + H+ (R00216, EC 1.1.1.40). Catalysed by malate dehydrogenase (oxaloacetate-decarboxylating)(NADP+): D650_13430.
Dihydrolipoylprotein => Lipoylprotein. Dihydrolipoylprotein + NAD+ <=> Lipoylprotein + NADH + H+ (R03815, EC 1.8.1.4). Catalysed by dihydrolipoyl dehydrogenase: lpdA.
D-Ribose 5-phosphate <=> 5-Phospho-alpha-D-ribose 1-diphosphate. ATP + D-Ribose 5-phosphate <=> AMP + 5-Phospho-alpha-D-ribose 1-diphosphate (R01049, EC 2.7.6.1). Catalysed by ribose-phosphate pyrophosphokinase: D650_16020.
(Z)-But-2-ene-1,2,3-tricarboxylate <=> (2S,3R)-3-Hydroxybutane-1,2,3-tricarboxylate. (2S,3R)-3-Hydroxybutane-1,2,3-tricarboxylate <=> (Z)-But-2-ene-1,2,3-tricarboxylate + H2O (R04425, EC 4.2.1.99). Catalysed by aconitate hydratase 2 / 2-methylisocitrate dehydratase: acnB.
Pyruvate => Acetyl-CoA. Pyruvate + CoA + NAD+ <=> Acetyl-CoA + CO2 + NADH + H+ (R00209, EC 1.2.1.104). Catalysed by pyruvate dehydrogenase E1 component: aceE (D650_16000); dihydrolipoyl dehydrogenase: lpdA; pyruvate dehydrogenase E2 component (dihydrolipoyllysine-residue acetyltransferase): aceF (D650_15990).
2-Oxoglutarate => Succinyl-CoA. 2-Oxoglutarate + CoA + NAD+ <=> Succinyl-CoA + CO2 + NADH + H+ (R08549, EC 1.2.1.105). Catalysed by 2-oxoglutarate dehydrogenase E1 component: sucA; dihydrolipoyl dehydrogenase: lpdA; 2-oxoglutarate dehydrogenase E2 component (dihydrolipoamide succinyltransferase): D650_13350.
alpha-D-Glucose 6-phosphate <=> beta-D-Fructose 6-phosphate (R02740, EC 5.3.1.9). Catalysed by glucose-6-phosphate isomerase: D650_7850.
L-Serine => Ammonia + Pyruvate. L-Serine <=> Pyruvate + Ammonia (R00220, EC 4.3.1.17, 4.3.1.19). Catalysed by L-serine dehydratase: D650_19890; threonine dehydratase: ilvA (D650_23640).
Formate => CO2. Formate + NAD+ <=> H+ + CO2 + NADH (R00519, EC 1.17.1.9). Catalysed by formate dehydrogenase major subunit: fdnG (D650_7710); formate dehydrogenase iron-sulfur subunit: fdxH (D650_7700); formate dehydrogenase subunit gamma: D650_7690.
D-Gluconic acid => 6-Phospho-D-gluconate. ATP + D-Gluconic acid <=> ADP + 6-Phospho-D-gluconate (R01737, EC 2.7.1.12). Catalysed by gluconokinase: idnK (D650_25850).
Formaldehyde => Formate. S-Formylglutathione + H2O <=> Formate + Glutathione (R00527, EC 3.1.2.12). Catalysed by S-formylglutathione hydrolase: fghA (D650_3130).
D-Glucono-1,5-lactone => D-Gluconic acid. D-Glucono-1,5-lactone + H2O <=> D-Gluconic acid (R01519, EC 3.1.1.17). Catalysed by gluconolactonase: D650_460.

[Modules complete in this genome]
Serine biosynthesis, glycerate-3P => serine (M00020)
Cysteine biosynthesis, serine => cysteine (M00021)
Citrate cycle, first carbon oxidation, oxaloacetate => 2-oxoglutarate (M00010)
Citrate cycle, second carbon oxidation, 2-oxoglutarate => oxaloacetate (M00011)
Glycolysis, core module involving three-carbon compounds (M00002)
Pentose phosphate pathway (Pentose phosphate cycle) (M00004)
PRPP biosynthesis, ribose-5P => PRPP (M00005)
Pentose phosphate pathway, oxidative phase, glucose-6P => ribulose-5P (M00006)
Pentose phosphate pathway, non-oxidative phase, fructose-6P => ribose-5P (M00007)
Citrate cycle (TCA cycle, Krebs cycle) (M00009)
Phosphate acetyltransferase-acetate kinase pathway, acetyl-CoA => acetate (M00579)
CAM (Crassulacean acid metabolism), dark (M00168)
Pyruvate oxidation, pyruvate => acetyl-CoA (M00307)
